AGORA2 Streptococcus agalactiae MRI Z1 012: Geraniol degradation
Organism: Streptococcus agalactiae MRI Z1 012
3 reactions and 5 genes.

1. geranial:NAD+ oxidoreductase (GRNLOR)
   H2O + NAD+ + trans-Citral ⇌ Geranic acid + 2 H+ + NADH  (cytosol)
   Genes: SAG0139_RS115145 or WP_000542447.1

2. 3-hydroxy-5-methylhex-4-enoyl-CoA:NAD+ oxidoreductase (HMHOR)
   3-Hydroxy-5-methylhex-4-enoyl-CoA + NAD+ ⇌ 5-Methyl-3-oxo-4-hexenoyl-CoA + H+ + NADH  (cytosol)
   Genes: SAG0139_RS111140

3. 3-hydroxy-3-(4-methylpent-3-en-1-yl)glutaryl-CoA acetate-lyase (HMPGCOAAL)
   3-Hydroxy-3-(4-methylpent-3-en-1-yl)glutaryl-CoA ⇌ 7-Methyl-3-oxo-6-octenoyl-CoA + Acetate  (cytosol)
   Genes: SAG0139_RS119080 or WP_000654092.1

Genes: SAG0139_RS115145, WP_000542447.1, SAG0139_RS111140, SAG0139_RS119080, WP_000654092.1